Fatty acid oxidation in Prevotella enoeca JCM 12259
Subsystem of AGORA 1.03 Prevotella enoeca JCM 12259, a genome-scale metabolic model of Prevotella enoeca JCM 12259. It holds 3 reactions and 6 genes.

reaction | equation | compartment | EC | gene rule | PMID
Acetyl Coenzyme A Carboxylase | Acetyl-CoA + ATP + Bicarbonate -> ADP + H+ + Malonyl-CoA + phosphate | cytosol | 6.4.1.2 | g.242258.CDS.1146 or g.242258.CDS.1559 | -
Malonyl Coenzyme A-Acp Transacylase | acyl carrier protein + Malonyl-CoA <-> CoA + Malonyl-[acyl-carrier protein] | cytosol | 2.3.1.-, 2.3.1.0, 2.3.1.39 | g.242258.CDS.2067 | -
Acetyl Coenzyme A Acp Transacylase | acyl carrier protein + Acetyl-CoA <-> Acetyl-ACP + CoA | cytosol | 2.3.1.-, 2.3.1.179, 2.3.1.180 | (g.242258.CDS.869 or g.242258.CDS.103) and g.242258.CDS.2024 | -